Lactobacillus rhamnosus strain Lrh27 (Tjmoutinho/Lactobacillus): Vitamin B6 metabolism
Organism: Lacticaseibacillus rhamnosus
6 reactions and 4 genes.
The model file names no subsystems; reactions are grouped by the subsystem or pathway that their identifiers have in BiGG, VMH, KEGG or MetaCyc, so a group may be only a fragment of its pathway.

1. D-erythrose 4-phosphate:NAD+ oxidoreductase (rxn01331_c), EC 1.2.1.72
   H2O + NAD + D-Erythrose4-phosphate -> NADH + 2 H+ + 4-Phosphoerythronate  (cytosol)
   Genes: 47715_._159_._peg_._232

2. ATP:pyridoxal 5'-phosphotransferase (rxn00124_c), EC 2.7.1.35
   ATP + Pyridoxal <-> ADP + Pyridoxal phosphate + H+  (cytosol)
   Genes: 47715_._159_._peg_._671 or 47715_._159_._peg_._1284

3. O-Phospho-4-hydroxy-L-threonine phospho-lyase (adding water) (rxn03446_c), EC 4.2.3.1
   H2O + 4-(Phosphonooxy)-threonine -> Phosphate + 4-Hydroxy-L-threonine  (cytosol)
   Genes: 47715_._159_._peg_._1285

4. ATP:pyridoxine 5'-phosphotransferase (rxn01396_c), EC 2.7.1.-, 2.7.1.35
   ATP + Pyridoxol <-> ADP + H+ + Pyridoxine phosphate  (cytosol)
   Genes: 47715_._159_._peg_._671 or 47715_._159_._peg_._1284

5. ATP:pyridoxal 5'-phosphotransferase (rxn01807_c), EC 2.7.1.35
   ATP + PM <-> ADP + H+ + Pyridoxamine phosphate  (cytosol)
   Genes: 47715_._159_._peg_._671 or 47715_._159_._peg_._1284

6. Pyridoxal 5-phosphate synthase (rxn05144_c)
   L-Glutamine + Glyceraldehyde3-phosphate + D-Ribulose5-phosphate -> 3 H2O + Phosphate + Pyridoxal phosphate + L-Glutamate + H+  (cytosol)

Genes: 47715_._159_._peg_._232, 47715_._159_._peg_._671, 47715_._159_._peg_._1284, 47715_._159_._peg_._1285